One subsystem of GCF_009876385.1 (pascalaldo/bigg_models_data), a genome-scale metabolic model of an organism or community that the file does not name: 4 reactions and 2 genes.
The model file names no subsystems; reactions are grouped by the subsystem or pathway that their identifiers have in BiGG, VMH, KEGG or MetaCyc, so a group may be only a fragment of its pathway.

- Choline sulfate + H2O => Choline + H+ + Sulfate in the cytosol. CHOLINE-SULFATASE-RXN (EC 3.1.6.6), encoded by CLOINNGCF_009876385_21945.
- Glycine betaine + H2O + O2 => N,N-Dimethylglycine + Formaldehyde + Hydrogen peroxide in the cytosol. Glycine betaine demethylase, encoded by CLOINNGCF_009876385_09475.
- N,N-Dimethylglycine + H2O + NAD+ <=> Formaldehyde + H+ + NADH + Sarcosine in the cytosol. Dimethylglycine dehydrogenase, no gene assigned.
- O2 + Sarcosine + 5,6,7,8-Tetrahydrofolate => Glycine + Hydrogen peroxide + 5,10-Methylenetetrahydrofolate in the cytosol. Sarcosine oxidase  tetrahydrofolate dependent, no gene assigned.

Subsystem: Alternate Carbon and Nitrogen source, Amines and Polyamines Metabolism